Pentose phosphate pathway in Clostridium spiroforme DSM 1552
Subsystem of EMBL GEMs Clostridium spiroforme DSM 1552, a genome-scale metabolic model of Clostridium spiroforme DSM 1552. It holds 11 reactions and 7 genes.
The model file names no subsystems; reactions are grouped by the subsystem or pathway that their identifiers have in BiGG, VMH, KEGG or MetaCyc, so a group may be only a fragment of its pathway.

1. Glucose 6-phosphate dehydrogenase, EC 1.1.1.49
   D-Glucose 6-phosphate + NADP+ <-> 6-phospho-D-glucono-1,5-lactone + H+ + NADPH  (cytosol)

2. 6-phosphogluconolactonase, EC 3.1.1.31
   6-phospho-D-glucono-1,5-lactone + H2O -> 6-Phospho-D-gluconate + H+  (cytosol)
   Genes: NQ543_RS10705

3. Phosphogluconate dehydrogenase, EC 1.1.1.44
   6-Phospho-D-gluconate + NADP+ -> CO2 + NADPH + D-Ribulose 5-phosphate  (cytosol)

4. Ribulose 5-phosphate 3-epimerase, EC 5.1.3.1
   D-Ribulose 5-phosphate <-> D-Xylulose 5-phosphate  (cytosol)
   Genes: rpe

5. Transketolase, EC 2.2.1.1
   Alpha-D-Ribose 5-phosphate + D-Xylulose 5-phosphate <-> Glyceraldehyde 3-phosphate + Sedoheptulose 7-phosphate  (cytosol)
   Genes: tkt

6. Transaldolase, EC 2.2.1.2
   Glyceraldehyde 3-phosphate + Sedoheptulose 7-phosphate <-> D-Erythrose 4-phosphate + D-Fructose 6-phosphate  (cytosol)
   Genes: NQ543_RS07170

7. Sedoheptulose 1,7-bisphosphate D-glyceraldehyde-3-phosphate-lyase, EC 4.1.2.13
   Sedoheptulose 1,7-bisphosphate <-> Dihydroxyacetone phosphate + D-Erythrose 4-phosphate  (cytosol)

8. Transketolase, EC 2.2.1.1
   D-Erythrose 4-phosphate + D-Xylulose 5-phosphate <-> D-Fructose 6-phosphate + Glyceraldehyde 3-phosphate  (cytosol)
   Genes: tkt

9. Phosphofructokinase (s7p), EC 2.7.1.11
   ATP + Sedoheptulose 7-phosphate -> ADP + H+ + Sedoheptulose 1,7-bisphosphate  (cytosol)
   Genes: pfkA

10. Ribose-5-phosphate isomerase, EC 5.3.1.6
   Alpha-D-Ribose 5-phosphate <-> D-Ribulose 5-phosphate  (cytosol)
   Genes: rpiA

11. Glucose 6 phosphate isomerase, EC 5.3.1.9
   D-Glucose 6-phosphate <-> Beta D glucose 6 phosphate  (cytosol)
   Genes: NQ543_RS08495